CL_bin_2_pep (JianfengLiu1/Biohydrogen_GEMs_iMeta): Amino Acid Metabolism
Organism: an organism or community that the file does not name
11 reactions and 5 genes.
The model file names no subsystems; reactions are grouped by the subsystem or pathway that their identifiers have in BiGG, VMH, KEGG or MetaCyc, so a group may be only a fragment of its pathway.

reaction | equation | compartment | EC | gene rule | PMID
ALAD_L: L-alanine dehydrogenase | L-Alanine + H2O + NAD+ => H+ + NADH + Ammonium + Pyruvate | cytosol | 1.4.1.1 | CL_bin_2_GM001452 | -
CBPS_1: Carbamoyl-phosphate synthase (glutamine-hydrolysing) | 2 ATP + L-Glutamine + H2O + Bicarbonate => 2 ADP + Carbamoyl phosphate + L-Glutamate + 2 H+ + Phosphate | cytosol | - | CL_bin_2_GM001538 | -
ORNTAC: Ornithine transacetylase | N2-Acetyl-L-ornithine + L-Glutamate <=> N-Acetyl-L-glutamate + Ornithine | cytosol | 2.3.1.35 | CL_bin_2_GM001542 | -
HISTP_1: Histidinol-phosphatase | H2O + L-Histidinol phosphate => L-Histidinol + Phosphate | cytosol | - | CL_bin_2_GM001587 | -
MHPGLUT2: 5-methyltetrahydropteroyltriglutamate methyltransferase | S-Adenosyl-L-homocysteine + H+ + 5 Methyltetrahydropteroyltri L glutamate C25H36N8O12 <=> S-Adenosyl-L-methionine + Tetrahydropteroyltri L glutamate C24H34N8O12 | cytosol | - | - | -
PLPS: Pyridoxal-5-phosphate synthase | Glyceraldehyde 3-phosphate + L-Glutamine + Alpha-D-Ribose 5-phosphate => L-Glutamate + 3 H2O + H+ + Phosphate + Pyridoxal 5'-phosphate | cytosol | - | CL_bin_2_GM001627 | -
PLPS_1: Pyridoxal-5-phosphate synthase | Glyceraldehyde 3-phosphate + L-Glutamine + D-Ribulose 5-phosphate => L-Glutamate + 3 H2O + H+ + Phosphate + Pyridoxal 5'-phosphate | cytosol | - | CL_bin_2_GM001627 | -
PTHRP: Phospho-threonine phosphatase | H2O + L-Threonine O-3-phosphate <=> Phosphate + L-Threonine | cytosol | - | - | -
PHPYROX: Phenylpyruvate oxidation chemical | O2 + Phenylpyruvate => Benzaldehyde + H+ + Oxalate | cytosol | - | - | -
DDPA_1: 3-deoxy-D-arabino-heptulosonate 7-phosphate synthetase | D-Erythrose 4-phosphate + H2O + Phosphoenolpyruvate => 2-Dehydro-3-deoxy-D-arabino-heptonate 7-phosphate + H+ + Phosphate | cytosol | - | - | -
DHQS_2: 3-dehydroquinate synthase | 2-Dehydro-3-deoxy-D-arabino-heptonate 7-phosphate => 3-Dehydroquinate + H+ + Phosphate | cytosol | - | - | -